AGORA2 Streptococcus agalactiae GB00097: Tryptophan metabolism
Organism: Streptococcus agalactiae GB00097
6 reactions and 6 genes.

1. 5-Hydroxy-L-Tryptophan Decarboxy-Lyase (5HLTDL), EC 4.1.1.28
   5-hydroxy-L-tryptophan + proton -> Carbon dioxide + Serotonin  (cytosol)
   Genes: WP_000019275.1 or SAG0310_RS115970

2. 5-Hydroxykynurenamine Decarboxy-Lyase (5HXKYNDCL), EC 4.1.1.28
   5-hydroxykynurenine + proton -> 5-Hydroxykynurenamine + Carbon dioxide  (cytosol)
   Genes: WP_000019275.1 or SAG0310_RS115970

3. Acetyl Coenzyme A C-Acetyltransferase (ACACT1r), EC 2.3.1.9
   2 Acetyl-CoA <-> Acetoacetyl-CoA + Coenzyme A  (cytosol)
   Genes: SAG0310_RS114700 or (WP_000796102.1 or SAG0310_RS114700)

4. 5-(2-Formylethyl)-4,6-dihydroxypicolinate: NADP+ Oxidoreductase (FEDHPNTOR)
   5-(beta-Formylethyl)-4,6-dihydroxypicolinate + Water + Nicotinamide adenine dinucleotide phosphate <-> 5-(beta-Carboxyethyl)-4,6-dihydroxypicolinate + 2 proton + Nicotinamide adenine dinucleotide phosphate - reduced  (cytosol)
   Genes: SAG0310_RS118095 or WP_000542446.1

5. 5-(2-Formylethyl)-4,6-dihydroxypicolinate: NAD+ Oxidoreductase (FEDHPOR)
   5-(beta-Formylethyl)-4,6-dihydroxypicolinate + Water + Nicotinamide adenine dinucleotide <-> 5-(beta-Carboxyethyl)-4,6-dihydroxypicolinate + 2 proton + Nicotinamide adenine dinucleotide - reduced  (cytosol)
   Genes: WP_000542446.1 or SAG0310_RS118095

6. L-Tryptophan Decarboxy-Lyase (LTDCL), EC 4.1.1.28
   proton + L-tryptophan -> Carbon dioxide + Tryptamine  (cytosol)
   Genes: WP_000019275.1 or SAG0310_RS115970

Genes: WP_000019275.1, SAG0310_RS115970, SAG0310_RS114700, WP_000796102.1, SAG0310_RS118095, WP_000542446.1